One carbon pool by folate in Akkermansia muciniphila 2 (metagenomic species pangenome msp_0070)
Subsystem of Gut microbiome atlas model msp_0070, a genome-scale metabolic model of Akkermansia muciniphila 2 (metagenomic species pangenome msp_0070). It holds 17 reactions.
The model file names no subsystems; reactions are grouped by the subsystem or pathway that their identifiers have in BiGG, VMH, KEGG or MetaCyc, so a group may be only a fragment of its pathway.

1. 5,6,7,8-Tetrahydrofolate:NAD+ oxidoreductase, EC 1.5.1.3
   NADH + H+ + Dihydrofolate -> NAD + Tetrahydrofolate  (cytosol)

2. Formate:tetrahydrofolate ligase (ADP-forming), EC 3.5.4.9, 6.3.4.3
   ATP + Formate + Tetrahydrofolate -> ADP + Phosphate + 10-Formyltetrahydrofolate  (cytosol)

3. 5,10-Methenyltetrahydrofolate 5-hydrolase(decyclizing), EC 3.5.4.9, 6.3.4.3
   H2O + 5-10-Methenyltetrahydrofolate <-> H+ + 10-Formyltetrahydrofolate  (cytosol)

4. 10-Formyltetrahydrofolate:L-methionyl-tRNA N-formyltransferase, EC 2.1.2.9
   10-Formyltetrahydrofolate + L-Methionyl-tRNA -> H+ + Tetrahydrofolate + N-Formylmethionyl-tRNA  (cytosol)

5. dihydrofolate reductase, EC 1.5.1.3
   2 NADP + Tetrahydrofolate -> 2 NADPH + 2 H+ + Folate  (cytosol)

6. 5,6,7,8-Tetrahydrofolate:NAD+ oxidoreductase, EC 1.5.1.3
   2 NAD + Tetrahydrofolate <-> 2 NADH + 2 H+ + Folate  (cytosol)

7. 5,6,7,8-Tetrahydrofolate:NADP+ oxidoreductase, EC 1.5.1.3
   NADPH + H+ + Dihydrofolate -> NADP + Tetrahydrofolate  (cytosol)

8. 5,10-methylenetetrahydrofolate:NADP+ oxidoreductase, EC 1.5.1.5
   NADP + 5-10-Methylenetetrahydrofolate <-> NADPH + 5-10-Methenyltetrahydrofolate  (cytosol)

9. S-Aminomethyldihydrolipoylprotein:(6S)-tetrahydrofolate, EC 2.1.2.10
   H2O + 5-10-Methenyltetrahydrofolate <-> H+ + 5-Formyltetrahydrofolate  (cytosol)

10. 5-Formyltetrahydrofolate cyclo-ligase (ADP-forming), EC 6.3.3.2
   ATP + 5-Formyltetrahydrofolate -> ADP + Phosphate + 5-10-Methenyltetrahydrofolate  (cytosol)

11. rxn03005, EC 2.1.2.2
   H2O + 5-10-Methenyltetrahydrofolate + GAR -> 2 H+ + Tetrahydrofolate + N-Formyl-GAR  (cytosol)

12. 5-Formyltetrahydrofolate:L-glutamate N-formiminotransferase, EC 2.1.2.5
   L-Glutamate + 5-Formyltetrahydrofolate -> H+ + Tetrahydrofolate + N-Formyl-L-glutamate  (cytosol)

13. 5-methyltetrahydrofolate:NADP+ oxidoreductase, EC 1.5.1.20, 1.7.99.5
   NADPH + H+ + 5-10-Methylenetetrahydrofolate -> NADP + 5-Methyltetrahydrofolate  (cytosol)

14. Dihydrofolate:NAD+ oxidoreductase, EC 1.5.1.3
   NAD + Dihydrofolate -> NADH + H+ + Folate  (cytosol)

15. Dihydrofolate:NADP+ oxidoreductase, EC 1.5.1.3
   NADP + Dihydrofolate -> NADPH + H+ + Folate  (cytosol)

16. 5-Formiminotetrahydrofolate ammonia-lyase (cyclizing), EC 4.3.1.4
   2 H+ + 5-Formiminotetrahydrofolate -> NH3 + 5-10-Methenyltetrahydrofolate  (cytosol)

17. 5-methyltetrahydrofolate:NAD+ oxidoreductase, EC 1.5.1.20
   NADH + H+ + 5-10-Methylenetetrahydrofolate -> NAD + 5-Methyltetrahydrofolate  (cytosol)